One subsystem of Veillonella_7 (cgj-tang/MAMBO_MCMC_run), a genome-scale metabolic model of an organism or community that the file does not name: 5 reactions and 5 genes.
The model file names no subsystems; reactions are grouped by the subsystem or pathway that their identifiers have in BiGG, VMH, KEGG or MetaCyc, so a group may be only a fragment of its pathway.

1. 6-Carboxyhyxanoate:CoA ligase (AMP-forming), EC 6.2.1.14
   ATP + CoA + H+ + Pimelate → PPi + AMP + Pimeloyl-CoA  (cytosol_0)
   Genes: kb|g.2971.peg.517

2. 6-Carboxyhexanoyl-CoA:L-alanine C-carboxyhexanoyltransferase, EC 2.3.1.47
   L-Alanine + H+ + Pimeloyl-CoA → CoA + CO2 + 8-Amino-7-oxononanoate  (cytosol_0)
   Genes: kb|g.2971.peg.694

3. S-Adenosyl-L-methionine:8-amino-7-oxononanoate aminotransferase, EC 2.6.1.62
   S-Adenosyl-L-methionine + 8-Amino-7-oxononanoate ⇌ 7-8-Diaminononanoate + S-Adenosyl-4-methylthio-2-oxobutanoate  (cytosol_0)
   Genes: kb|g.2971.peg.1615

4. 7,8-Diaminononanoate:carbon-dioxide cyclo-ligase, EC 6.3.3.3
   ATP + CO2 + 7-8-Diaminononanoate → ADP + Phosphate + 3 H+ + Dethiobiotin  (cytosol_0)
   Genes: kb|g.2971.peg.1729

5. Biotin:CoA ligase (AMP-forming), EC 6.2.1.11, 6.3.4.10, 6.3.4.11
   PPi + Biotinyl-5-AMP → ATP + H+ + BIOT  (cytosol_0)
   Genes: kb|g.2971.peg.248

Genes: kb|g.2971.peg.517, kb|g.2971.peg.694, kb|g.2971.peg.248, kb|g.2971.peg.1729, kb|g.2971.peg.1615

Subsystem: Biotin metabolism